Urea cycle in Salmonella enterica subsp enterica serovar Agona str 63 H 87
Subsystem of AGORA2 Salmonella enterica subsp enterica serovar Agona str 63 H 87, a genome-scale metabolic model of Salmonella enterica subsp enterica serovar Agona str 63 H 87, version 2.01. It holds 8 reactions and 20 genes.

1. N-acetylglutamate synthase (ACGS), EC 2.3.1.1
   Acetyl-CoA + L-glutamate => N-acetyl-L-glutamate(2-) + CoA + H+  (cytosol)
   Genes: 1265619.3.2104_1.peg

2. Acetylornithine deacetylase, reversible (ACODAr), EC 3.5.1.14, 3.5.1.16
   N(2)-acetyl-L-ornithine + H2O <=> Acetate + Ornithine  (cytosol)
   Genes: 1265619.3.2066.peg or 1265619.3.3052_10.peg or 1265619.3.33.peg

3. Glycine Amidinotransferase, Cytosolic (GLYAMDTRc), EC 2.1.4.1
   L-arginine + Glycine <=> guanidinoacetic acid + Ornithine  (cytosol)
   Genes: SA63_RS09050 or WP_000130175.1 or SA63_RS12300 or SA63_RS19885

4. ornithine carbamoyltransferase (OCBT), EC 2.1.3.3
   Carbamoyl phosphate + Ornithine <=> L-citrulline + H+ + phosphate  (cytosol)
   Genes: 1265619.3.2877_21.peg or 1265619.3.4042_21.peg

5. Ornithine Decarboxylase (ORNDC), EC 4.1.1.17
   H+ + Ornithine => CO2 + Putrescine  (cytosol)
   Genes: (WP_001292402.1 or SA63_RS03510 or WP_000839737.1 or SA63_RS09505) or (SA63_RS23310 or WP_000056587.1 or SA63_RS02080 or WP_000132306.1)

6. Spermidine Synthase (SPMS), EC 2.5.1.16
   S-Adenosylmethioninamine + Putrescine => 5-Methylthioadenosine + H+ + Spermidine  (cytosol)
   Genes: SA63_RS11445

7. N-acetyl-g-glutamyl-phosphate reductase (AGPR), EC 1.2.1.38
   2-acetamido-5-oxopentanoate + NADP+ + phosphate <=> N-acetyl-L-gamma-glutamyl phosphate(3-) + H+ + NADPH  (cytosol)
   Genes: 1265619.3.4091.peg

8. L-Glutamate 5-Semialdehyde Dehydratase (Spontaneous) (G5SADs)
   L-Glutamate 5-semialdehyde => 1-Pyrroline-5-carboxylate + H2O + H+  (cytosol)